One subsystem of Path2Models BMID000000141939, a genome-scale metabolic model of Actinosynnema mirum (strain ATCC 29888 / DSM 43827 / NBRC 14064 / IMRU 3971): 2 reactions and 6 genes.
The model assigns no subsystems; reactions are grouped by the KEGG pathway of their KEGG reaction, so a group may be only a fragment of its pathway. Arrows are two-way because the pipeline did not curate directions.

1. S-Adenosyl-L-methionine:caffeoyl-CoA 3-O-methyltransferase, EC 2.1.1.104
   H(+) + S-adenosyl-L-homocysteine + feruloyl-CoA <=> S-adenosyl-L-methionine + caffeoyl-CoA  (intracellular)
   Genes: Amir_3189 or Amir_3278 or Amir_4258 or MetaCyc_GH7R_3236_MONOMER or MetaCyc_GH7R_3325_MONOMER

2. R04257, EC 1.14.-.-
   piceatannol <=> trans-resveratrol  (intracellular)
   Genes: Amir_4384

Subsystem: Stilbenoid, diarylheptanoid and gingerol biosynthesis